Pantothenate and CoA biosynthesis in Pseudosulfitobacter pseudonitzschiae
Subsystem of KBase model GCF_002222635.1, a genome-scale metabolic model of Pseudosulfitobacter pseudonitzschiae. It holds 11 reactions and 10 genes.
The model file names no subsystems; reactions are grouped by the subsystem or pathway that their identifiers have in BiGG, VMH, KEGG or MetaCyc, so a group may be only a fragment of its pathway.

reaction | equation | compartment | EC | gene rule | PMID
rxn06023_c0: CoA:apo-[acyl-carrier-protein] pantetheinephosphotransferase | CoA + apo-ACP <-> Adenosine 3-5-bisphosphate + ACP | cytosol | 2.7.8.-, 2.7.8.7 | SULPSESMR1_RS13200 | -
rxn12510_c0: ATP:pantothenate 4'-phosphotransferase | ATP + PAN <-> ADP + H+ + 4-phosphopantothenate | cytosol | 2.7.1.33 | SULPSESMR1_RS09140 | -
rxn09177_c0: (R)-4'-Phosphopantothenate:L-cysteine ligase | CTP + L-Cysteine + 4-phosphopantothenate -> PPi + CMP + 2 H+ + (R)-4'-Phosphopantothenoyl-L-cysteine | cytosol | 6.3.2.5 | SULPSESMR1_RS00305 | -
rxn02341_c0: N-[(R)-4'-Phosphopantothenoyl]-L-cysteine carboxy-lyase | H+ + (R)-4'-Phosphopantothenoyl-L-cysteine -> CO2 + Phosphopantetheine | cytosol | 4.1.1.36 | SULPSESMR1_RS00305 | -
rxn02175_c0: ATP:pantetheine-4'-phosphate adenylyltransferase | ATP + Phosphopantetheine <-> PPi + Dephospho-CoA | cytosol | 2.7.7.3 | SULPSESMR1_RS05605 | -
rxn00100_c0: ATP:dephospho-CoA 3'-phosphotransferase | ATP + Dephospho-CoA -> ADP + CoA + H+ | cytosol | 2.7.1.24 | SULPSESMR1_RS15755 | -
rxn12512_c0: (R)-4'-Phosphopantothenate:L-cysteine ligase | ATP + L-Cysteine + 4-phosphopantothenate -> PPi + AMP + 2 H+ + (R)-4'-Phosphopantothenoyl-L-cysteine | cytosol | 6.3.2.5, 6.3.2.51 | SULPSESMR1_RS00305 | -
rxn01790_c0: (R)-Pantoate:NADP+ 2-oxidoreductase | NADP + Pantoate <-> NADPH + H+ + 2-Dehydropantoate | cytosol | 1.1.1.169 | SULPSESMR1_RS04280 | -
rxn00912_c0: 5,10-Methylenetetrahydrofolate:3-methyl-2-oxobutanoate hydroxymethyltransferase | H2O + 3-Methyl-2-oxobutanoate + 5-10-Methylenetetrahydrofolate <-> Tetrahydrofolate + 2-Dehydropantoate | cytosol | 2.1.2.11 | SULPSESMR1_RS21825 | -
rxn02186_c0: 2,3-Dihydroxy-3-methylbutanoate:NADP+ oxidoreductase (isomerizing) | NADPH + H+ + ALCTT <-> NADP + 2,3-Dihydroxy-isovalerate | cytosol | 1.1.1.86 | SULPSESMR1_RS04280 | -
rxn00898_c0: 2,3-Dihydroxy-3-methylbutanoate hydro-lyase | 2,3-Dihydroxy-isovalerate -> H2O + 3-Methyl-2-oxobutanoate | cytosol | 4.2.1.9 | SULPSESMR1_RS16405 and SULPSESMR1_RS02815 and SULPSESMR1_RS19795 | -